Transport reactions in Homo sapiens (part 8 of 21)
Subsystem of blankName (saracardoso/Metabolic_Models), a genome-scale metabolic model of Homo sapiens. It holds 4034 reactions and 586 genes.

1201. MAR04959
   putrescine [cytosol] <=> putrescine [mitochondria]
   Evidence: PMID 1526979

1202. Transport of Hydroxy-Proline
   alanine [extracellular] + Na+ [extracellular] + trans-4-hydroxy-L-proline [cytosol] => alanine [cytosol] + Na+ [cytosol] + trans-4-hydroxy-L-proline [extracellular]
   Genes: SLC1A4
   Evidence: PMID 14502423, 17475673

1203. Transport of L-Oh-Proline by the Apical Imino Amino Acid Transporters in Kidney And Intestine
   chloride [extracellular] + 2 Na+ [extracellular] + trans-4-hydroxy-L-proline [extracellular] => chloride [cytosol] + 2 Na+ [cytosol] + trans-4-hydroxy-L-proline [cytosol]
   Genes: CLTRN and SLC6A20
   Evidence: PMID 19657969, 15632147, 18195088, 18400692, 19184091

1204. Transport of Trans-4-Hydroxy-L-Proline
   trans-4-hydroxy-L-proline [extracellular] <=> trans-4-hydroxy-L-proline [mitochondria]

1205. Alanine Transport by B0At3
   alanine [extracellular] + chloride [extracellular] + Na+ [extracellular] => alanine [cytosol] + chloride [cytosol] + Na+ [cytosol]
   Genes: CLTRN and SLC6A18 Closed in the default model.

1206. MAR09601
   beta-alanine [extracellular] + chloride [extracellular] + 2 Na+ [extracellular] => beta-alanine [cytosol] + chloride [cytosol] + 2 Na+ [cytosol]
   Genes: SLC6A6 or SLC6A9 or SLC6A14 Closed in the default model.

1207. MAR07736
   ATP [cytosol] + 3 beta-alanine [cytosol] + H2O [cytosol] => ADP [cytosol] + 3 beta-alanine [extracellular] + H+ [cytosol] + Pi [cytosol]
   Genes: SLC32A1

1208. MAR04952
   beta-alanine [extracellular] => beta-alanine [cytosol]
   Evidence: PMID 10721894, 11787643, 12269802, 12504794, 16955229, 17401668, 18599538, 3132542, 487087, 551321, 6418146, 7731061, 8010975, 8382624, 8654117, 8899554, 911815, 917262 Closed in the default model.

1209. MAR04953
   beta-alanine [cytosol] => beta-alanine [mitochondria]
   Evidence: PMID 10721894, 11787643, 12269802, 12504794, 16955229, 17401668, 18599538, 3132542, 487087, 551321, 6418146, 7731061, 8010975, 8382624, 8654117, 8899554, 911815, 917262 Closed in the default model.

1210. B-Alanine Secretion via Secretory Vesicle (ATP Driven), EC 2.3.1.65
   ATP [cytosol] + beta-alanine [cytosol] + H2O [cytosol] => ADP [cytosol] + beta-alanine [extracellular] + H+ [cytosol] + Pi [cytosol]
   Genes: SLC32A1
   Evidence: PMID 12750892, 15383652 Closed in the default model.

1211. MAR09602
   beta-alanine [extracellular] + 2 chloride [extracellular] + 3 Na+ [extracellular] => beta-alanine [cytosol] + 2 chloride [cytosol] + 3 Na+ [cytosol]
   Genes: SLC6A12 Closed in the default model.

1212. Transport of Beta Alanine by Pat1 in Renal And Intestinal Cells
   beta-alanine [extracellular] + H+ [extracellular] => beta-alanine [cytosol] + H+ [cytosol]
   Genes: SLC36A1
   Evidence: PMID 17123464, 18400692, 11390972, 15345686, 18195088 Closed in the default model.

1213. MAR09603
   betaine [extracellular] + 2 chloride [extracellular] + 3 Na+ [extracellular] => betaine [cytosol] + 2 chloride [cytosol] + 3 Na+ [cytosol]
   Genes: SLC6A12 Closed in the default model.

1214. MAR09604
   4-aminobutyrate [extracellular] + 2 chloride [extracellular] + 3 Na+ [extracellular] => 4-aminobutyrate [cytosol] + 2 chloride [cytosol] + 3 Na+ [cytosol]
   Genes: SLC6A12 Closed in the default model.

1215. MAR07738
   3 4-aminobutyrate [cytosol] + ATP [cytosol] + H2O [cytosol] => 3 4-aminobutyrate [extracellular] + ADP [cytosol] + H+ [cytosol] + Pi [cytosol]
   Genes: SLC32A1

1216. MAR04691
   4-aminobutyrate [extracellular] + 2 Na+ [extracellular] => 4-aminobutyrate [cytosol] + 2 Na+ [cytosol]
   Genes: SLC6A13 or SLC6A12 or SLC6A11 or SLC6A1 Closed in the default model.

1217. MAR04692
   4-aminobutyrate [cytosol] <=> 4-aminobutyrate [mitochondria]

1218. GABA Secretion via Secretory Vesicle (ATP Driven)
   4-aminobutyrate [cytosol] + ATP [cytosol] + H2O [cytosol] => 4-aminobutyrate [extracellular] + ADP [cytosol] + H+ [cytosol] + Pi [cytosol]
   Genes: SLC32A1
   Evidence: PMID 12750892, 15383652 Closed in the default model.

1219. MAR08354
   4-aminobutyrate [extracellular] + H+ [extracellular] => 4-aminobutyrate [cytosol] + H+ [cytosol]
   Genes: SLC36A1 Closed in the default model.

1220. MAR09613
   4-aminobutyrate [extracellular] + chloride [extracellular] + 2 Na+ [extracellular] => 4-aminobutyrate [cytosol] + chloride [cytosol] + 2 Na+ [cytosol]
   Genes: SLC6A13 or SLC6A11 or SLC6A1 Closed in the default model.

1221. GABA Transport by Bgt
   4-aminobutyrate [extracellular] + chloride [extracellular] + Na+ [extracellular] => 4-aminobutyrate [cytosol] + chloride [cytosol] + Na+ [cytosol]
   Genes: SLC6A12 Closed in the default model.

1222. MAR09620
   chloride [extracellular] + choline [extracellular] + Na+ [extracellular] => chloride [cytosol] + choline [cytosol] + Na+ [cytosol]
   Genes: SLC5A7 Closed in the default model.

1223. MAR04954
   choline [cytosol] <=> choline [extracellular]
   Genes: SLC44A1 or SLC22A2 or SLC44A2 or SLC44A5 or SLC44A3 or SLC22A1 or SLC22A5 or SLC44A4
   Evidence: PMID 16636297, 18632827, 8707261

1224. MAR07734
   choline [extracellular] + Na+ [extracellular] => choline [cytosol] + Na+ [cytosol]
   Genes: SLC5A7 Closed in the default model.

1225. MAR08657
   choline [cytosol] <=> choline [mitochondria]

1226. MAR08361
   choline [cytosol] => choline [nucleus] Closed in the default model.

1227. MAR08524
   choline [cytosol] => choline [Golgi apparatus] Closed in the default model.

1228. MAR08526
   choline [cytosol] => choline [endoplasmic reticulum] Closed in the default model.

1229. Chloride Transport via Hydroxide Antiport (2:1), EC 2.7.3.2
   2 chloride [extracellular] + H2O [cytosol] => 2 chloride [cytosol] + H2O [extracellular]
   Genes: SLC26A6
   Evidence: PMID 12759755

1230. Neurotransmitter:Sodium Symporter (Nss) Tcdb:2.A.22.3.3, EC 2.3.1.86
   chloride [extracellular] + Na+ [extracellular] + taurine [extracellular] => chloride [cytosol] + Na+ [cytosol] + taurine [cytosol]
   Genes: SLC6A6
   Evidence: PMID 12719981

1231. MAR04986
   taurine [cytosol] <=> taurine [peroxisome]
   Genes: SLC6A6

1232. MAR05452
   Na+ [cytosol] + taurine [cytosol] <=> Na+ [peroxisome] + taurine [peroxisome]
   Genes: SLC6A6

1233. Secretion of Taurine
   taurine [cytosol] => taurine [extracellular]
   Evidence: PMID 14992263

1234. MAR05451
   2 Na+ [extracellular] + taurine [extracellular] => 2 Na+ [cytosol] + taurine [cytosol]
   Genes: SLC6A6

1235. Transport of Taurine by Pat1
   H+ [extracellular] + taurine [extracellular] => H+ [cytosol] + taurine [cytosol]
   Genes: SLC36A1
   Evidence: PMID 19074966, 18195088, 18400692, 15345686, 17123464, 11416204 Closed in the default model.

1236. Transport of Guanidinoacetic Acid
   chloride [extracellular] + 2 Na+ [extracellular] + guanidinoacetate [extracellular] => chloride [cytosol] + guanidinoacetate [cytosol] + 2 Na+ [cytosol] Closed in the default model.

1237. Transport of Guanidinoacetic Acid
   guanidinoacetate [extracellular] <=> guanidinoacetate [cytosol]

1238. Transport of 3-Ureidopropionate
   chloride [extracellular] + 2 Na+ [extracellular] + 3-ureidopropionate [extracellular] => 3-ureidopropionate [cytosol] + chloride [cytosol] + 2 Na+ [cytosol] Closed in the default model.

1239. Carnitine Transport by Atb0
   chloride [extracellular] + L-carnitine [extracellular] + 2 Na+ [extracellular] => chloride [cytosol] + L-carnitine [cytosol] + 2 Na+ [cytosol]
   Genes: SLC6A14 Closed in the default model.

1240. MAR08676
   L-carnitine [cytosol] <=> L-carnitine [extracellular]
   Genes: SLC22A4 or SLC22A5

1241. MAR08677
   L-carnitine [extracellular] + Na+ [extracellular] => L-carnitine [cytosol] + Na+ [cytosol]
   Genes: SLC22A16 or SLC22A15 or SLC22A5 Closed in the default model.

1242. MAR00158
   butyryl-CoA [mitochondria] + L-carnitine [cytosol] <=> butyryl-CoA [cytosol] + L-carnitine [mitochondria]
   Genes: ELOVL5 or AGPAT4 or PNPLA3 or TAFAZZIN or LPCAT3 or LPGAT1 or MBOAT7 or ESCO1 or MBOAT2 or EGFR or OXSM or AGPAT3 or SLC33A1 or ELOVL6 or ESCO2 or LPCAT4 or HYAL3 or ELOVL2
   Evidence: PMID 14598172, 6361812, 8132483

1243. MAR00157
   butyryl-CoA [cytosol] => butyryl-CoA [mitochondria] Closed in the default model.

1244. Transport of Hexadecenoate (N-C16:1) via Carnitine Antiport, Mitochondrial, EC 2.7.1.91
   L-carnitine [mitochondria] + palmitolate [cytosol] <=> L-carnitine [cytosol] + palmitolate [mitochondria]
   Evidence: PMID 22041191

1245. MAR02590
   L-carnitine [cytosol] => L-carnitine [mitochondria]
   Genes: SLC25A20 or SLC22A5
   Evidence: PMID 10460205, 1296165, 16288981, 17466261, 2199597, 6219439, 6361812, 8353366 Closed in the default model.

1246. MAR03026
   L-carnitine [cytosol] => L-carnitine [peroxisome]
   Genes: SLC22A5
   Evidence: PMID 10460205, 1296165, 16288981, 17466261, 2199597, 6219439, 6361812, 8353366 Closed in the default model.

1247. Facilitated Diffusion
   L-carnitine [cytosol] + L-palmitoylcarnitine [peroxisome] <=> L-carnitine [peroxisome] + L-palmitoylcarnitine [cytosol]
   Evidence: PMID 14598172, 1735445, 18406340, 1988962, 2351134, 2355017, 6361812, 7892212, 8132483

1248. Esterification of Butyrylcoa to Butyrylcarnitine for Transport
   butyryl-CoA + L-carnitine <=> CoA + O-butanoylcarnitine  (peroxisome)
   Genes: CROT
   Evidence: PMID 11356164, 15492013

1249. Transport of Bytyrylcarnitine from Peroxisomes
   O-butanoylcarnitine [peroxisome] <=> O-butanoylcarnitine [cytosol]
   Genes: SLC25A20
   Evidence: PMID 11257506

1250. Transport of Bytyrylcarnitine into Mitochondrial Matrix
   O-butanoylcarnitine [cytosol] <=> O-butanoylcarnitine [mitochondria]
   Genes: SLC25A20
   Evidence: PMID 11257506

1251. Transport of Butyryl Carnitine
   O-butanoylcarnitine [extracellular] <=> O-butanoylcarnitine [cytosol]

1252. Esterification of Of Hexanoylcoa for Transport into Cytosol
   hexanoyl-CoA + L-carnitine <=> CoA + Hexanoyl Carnitine  (peroxisome)
   Genes: CROT
   Evidence: PMID 15492013

1253. Transport of Hexanoylcarnitine into Cytosol
   Hexanoyl Carnitine [peroxisome] <=> Hexanoyl Carnitine [cytosol]
   Genes: SLC25A20
   Evidence: PMID 11257506

1254. Transport of L-Palmitoylcarnitine
   L-palmitoylcarnitine [cytosol] + Na+ [cytosol] => Na+ [extracellular] + L-palmitoylcarnitine [extracellular]
   Genes: SLC22A5 Closed in the default model.

1255. Transport of L-Palmitoylcarnitine
   L-palmitoylcarnitine [extracellular] <=> L-palmitoylcarnitine [cytosol]

1256. MAR02777
   L-carnitine [cytosol] => L-carnitine [endoplasmic reticulum]
   Genes: SLC22A5
   Evidence: PMID 10460205, 1296165, 16288981, 17466261, 2199597, 6219439, 6361812, 8353366 Closed in the default model.

1257. Utilized Transport
   arachidonate [cytosol] + L-carnitine [endoplasmic reticulum] => arachidonate [endoplasmic reticulum] + L-carnitine [cytosol]
   Evidence: PMID 17466261 Closed in the default model.

1258. L-Carnitine Outward Transport (H+ Antiport)
   H+ [extracellular] + L-carnitine [cytosol] => H+ [cytosol] + L-carnitine [extracellular]
   Genes: SLC22A4
   Evidence: PMID 12883891 Closed in the default model.

1259. Transport of Hexadecenoate (N-C16:1) via Carnitine Antiport, EC 2.7.8.27
   L-carnitine [extracellular] + palmitolate [cytosol] => L-carnitine [cytosol] + palmitolate [extracellular]
   Evidence: PMID 22041191 Closed in the default model.

1260. Facilitated Diffusion
   L-carnitine [cytosol] + linoleic-carnitine [peroxisome] => L-carnitine [peroxisome] + linoleic-carnitine [cytosol]
   Evidence: PMID 14598172, 1735445, 18406340, 1988962, 2351134, 2355017, 6361812, 7892212, 8132483

1261. Transport of Linoleyl Carnitine, Sodium Symport, EC 3.1.1.4
   linoleic-carnitine [cytosol] + Na+ [cytosol] => Na+ [extracellular] + linoleic-carnitine [extracellular] Closed in the default model.

1262. Transport of Linoleyl Carnitine, Diffusion
   linoleic-carnitine [cytosol] <=> linoleic-carnitine [extracellular]

1263. Transport of Linoleyl Carnitine
   linoleic-carnitine [extracellular] => linoleic-carnitine [cytosol] Closed in the default model.

1264. Facilitated Diffusion
   L-carnitine [cytosol] + arachidonyl-carnitine [peroxisome] => arachidonyl-carnitine [cytosol] + L-carnitine [peroxisome]
   Evidence: PMID 14598172, 1735445, 18406340, 1988962, 2351134, 2355017, 6361812, 7892212, 8132483

1265. Utilized Transport
   L-carnitine [endoplasmic reticulum] + palmitate [cytosol] <=> L-carnitine [cytosol] + palmitate [endoplasmic reticulum]
   Evidence: PMID 17466261

1266. Utilized Transport
   L-carnitine [endoplasmic reticulum] + stearidonic acid [cytosol] <=> L-carnitine [cytosol] + stearidonic acid [endoplasmic reticulum]
   Evidence: PMID 17466261

1267. Utilized Transport
   gamma-linolenate [endoplasmic reticulum] + L-carnitine [cytosol] => gamma-linolenate [cytosol] + L-carnitine [endoplasmic reticulum]
   Evidence: PMID 17466261 Closed in the default model.

1268. MAR00403
   ATP [cytosol] + gamma-linolenate [cytosol] + H2O [cytosol] => ADP [cytosol] + gamma-linolenate [extracellular] + H+ [cytosol] + Pi [cytosol]
   Genes: ABCA1
   Evidence: PMID 16858612

1269. MAR00016
   0.0001 (10Z)-heptadecenoic acid + 0.0023 (11Z,14Z)-eicosadienoic acid + 0.0003 (11Z,14Z,17Z)-eicosatrienoic acid + 0.0002 (13Z)-eicosenoic acid + 0.003 (13Z)-octadecenoic acid + 0.0001 (13Z,16Z)-docosadienoic acid + 0.0001 (4Z,7Z,10Z,13Z,16Z)-DPA + 0.0001 (6Z,9Z)-octadecadienoic acid + 0.0001 (6Z,9Z,12Z,15Z,18Z)-TPA + 0.0001 (6Z,9Z,12Z,15Z,18Z,21Z)-THA + 0.0001 (7Z)-octadecenoic acid + 0.0004 (7Z)-tetradecenoic acid + 0.0023 (9E)-tetradecenoic acid + 0.0001 (9Z,12Z,15Z,18Z)-TTA + 0.0001 (9Z,12Z,15Z,18Z,21Z)-TPA + 0.0001 10,13,16,19-docosatetraenoic acid + 0.0001 10,13,16-docosatriynoic acid + 0.0001 12,15,18,21-tetracosatetraenoic acid + 0.0001 13,16,19-docosatrienoic acid + 0.0045 7-palmitoleic acid + 0.0002 8,11-eicosadienoic acid + 0.001 9-eicosenoic acid + 0.0037 9-heptadecylenic acid + 0.0008 adrenic acid + 0.0051 arachidonate + 0.0002 behenic acid + 0.0001 cerotic acid + 0.0001 cis-cetoleic acid + 0.0002 cis-erucic acid + 0.0046 cis-gondoic acid + 0.0204 cis-vaccenic acid + 0.0012 DHA + 0.0021 dihomo-gamma-linolenate + 0.0009 DPA + 0.0009 eicosanoate + 0.0001 elaidate + 0.0009 EPA + 0.0005 gamma-linolenate + 0.0001 henicosanoic acid + 0.0061 lauric acid + 0.0001 lignocerate + 0.1573 linoleate + 0.0073 linolenate + 0.0001 margaric acid + 0.0001 mead acid + 0.035 myristic acid + 0.0001 nervonic acid + 0.0001 nonadecylic acid + 0.383 oleate + 0.0004 omega-3-arachidonic acid + 0.2478 palmitate + 0.0395 palmitolate + 0.0039 pentadecylic acid + 0.0001 physeteric acid + 0.0613 stearate + 0.0001 stearidonic acid + 0.0001 tricosanoic acid + 0.0001 tridecylic acid + 0.0001 ximenic acid => NEFA blood pool out  (extracellular) Closed in the default model.

1270. MAR00400
   gamma-linolenate [extracellular] => gamma-linolenate [cytosol]
   Genes: SLC27A6 or FABP3 or SLC27A1 or CD36 or SLC27A3 or FABP2 or FABP1 or FABP7 or FABP5 or SLC27A4 or FABP6 or FABP4 or FABP12 or FABP9
   Evidence: PMID 12883891, 12856180, 11023036, 1554704, 18021224, 4553030, 793184, 8725559, 8781017, 12739169 Closed in the default model.

1271. Utilized Transport
   L-carnitine [endoplasmic reticulum] + oleate [cytosol] => L-carnitine [cytosol] + oleate [endoplasmic reticulum]
   Evidence: PMID 17466261 Closed in the default model.

1272. Utilized Transport
   L-carnitine [cytosol] + linolenate [endoplasmic reticulum] => L-carnitine [endoplasmic reticulum] + linolenate [cytosol]
   Evidence: PMID 17466261 Closed in the default model.

1273. Utilized Transport
   L-carnitine [endoplasmic reticulum] + linoleate [cytosol] => L-carnitine [cytosol] + linoleate [endoplasmic reticulum]
   Evidence: PMID 17466261 Closed in the default model.

1274. Utilized Transport
   dihomo-gamma-linolenate [endoplasmic reticulum] + L-carnitine [cytosol] => dihomo-gamma-linolenate [cytosol] + L-carnitine [endoplasmic reticulum]
   Evidence: PMID 17466261 Closed in the default model.

1275. MAR00407
   ATP [cytosol] + dihomo-gamma-linolenate [cytosol] + H2O [cytosol] => ADP [cytosol] + dihomo-gamma-linolenate [extracellular] + H+ [cytosol] + Pi [cytosol]
   Genes: ABCA1
   Evidence: PMID 16858612

1276. MAR00404
   dihomo-gamma-linolenate [extracellular] => dihomo-gamma-linolenate [cytosol]
   Genes: SLC27A6 or FABP3 or SLC27A1 or CD36 or SLC27A3 or FABP2 or FABP1 or FABP7 or FABP5 or SLC27A4 or FABP6 or FABP4 or FABP12 or FABP9
   Evidence: PMID 12856180, 12883891, 11023036, 1554704, 18021224, 4553030, 793184, 8725559, 8781017, 12739169

1277. Utilized Transport
   L-carnitine [endoplasmic reticulum] + palmitolate [cytosol] => L-carnitine [cytosol] + palmitolate [endoplasmic reticulum]
   Evidence: PMID 17466261 Closed in the default model.

1278. MAR00351
   ATP [cytosol] + H2O [cytosol] + linolenate [cytosol] => ADP [cytosol] + H+ [cytosol] + linolenate [extracellular] + Pi [cytosol]
   Genes: ABCA1
   Evidence: PMID 16858612

1279. MAR00348
   linolenate [extracellular] => linolenate [cytosol]
   Genes: SLC27A6 or FABP3 or SLC27A1 or CD36 or SLC27A3 or FABP2 or FABP1 or FABP7 or FABP5 or SLC27A4 or FABP6 or FABP4 or FABP12 or FABP9
   Evidence: PMID 12883891, 12856180, 11023036, 1554704, 18021224, 4553030, 793184, 8725559, 8781017, 12739169

1280. Transport of Octadecenoyl Coeznyme A into the Enterocytes
   2 oleate [cytosol] <=> 2 oleate [endoplasmic reticulum]
   Genes: FABP1
   Evidence: PMID 9555061, 18511927, 9054409, 9082452, 19019918

1281. Palmitate Er Export
   palmitate [endoplasmic reticulum] => palmitate [cytosol] Closed in the default model.

1282. MAR00224
   ATP [cytosol] + H2O [cytosol] + palmitate [cytosol] => ADP [cytosol] + H+ [cytosol] + palmitate [extracellular] + Pi [cytosol]
   Genes: ABCA1
   Evidence: PMID 16858612

1283. MAR00216
   palmitate [extracellular] => palmitate [cytosol]
   Genes: SLC27A6 or FABP3 or SLC27A1 or CD36 or SLC27A3 or FABP2 or FABP1 or FABP7 or FABP5 or SLC27A4 or FABP6 or FABP4 or FABP12 or FABP9
   Evidence: PMID 12883891, 12856180, 11023036, 1554704, 18021224, 4553030, 793184, 8725559, 8781017, 12739169 Closed in the default model.

1284. ATP-Binding Cassette (ABC) Tcdb:3.A.1.203.3
   ATP [cytosol] + H2O [cytosol] + palmitate [cytosol] => ADP [cytosol] + H+ [cytosol] + palmitate [peroxisome] + Pi [cytosol]
   Genes: ABCD1
   Evidence: PMID 18619829 Closed in the default model.

1285. MAR09678
   palmitate [peroxisome] => palmitate [cytosol] Closed in the default model.

1286. MAR08939, EC 6.2.1.-
   Na+ [extracellular] + palmitate [extracellular] => Na+ [cytosol] + palmitate [cytosol]
   Genes: SLC27A6 or SLC27A1 or SLC27A3 or SLC27A4 Closed in the default model.

1287. Transport of Hexadecanoate
   ATP [cytosol] + CoA [cytosol] + palmitate [extracellular] => AMP [cytosol] + palmitoyl-CoA [cytosol] + PPi [cytosol]
   Genes: SLC27A4
   Evidence: PMID 10518211, 20086080, 12856180, 26635907 Closed in the default model.

1288. MAR03011
   ATP [cytosol] + H2O [cytosol] + palmitoyl-CoA [cytosol] => ADP [cytosol] + H+ [cytosol] + palmitoyl-CoA [peroxisome] + Pi [cytosol]
   Genes: IDH3G or PDZD4 or ABCD1 or SLC6A8 or PNCK or DUSP9 or SSR4 or SRPK3 or BCAP31 or PLXNB3 or L1CAM
   Evidence: PMID 18619829 Closed in the default model.

1289. Fatty Acid Intracellular Transport
   palmitoyl-CoA [cytosol] => palmitoyl-CoA [peroxisome] Closed in the default model.

1290. Transport of Palmitoyl Coenzyme A
   2 palmitoyl-CoA [cytosol] <=> 2 palmitoyl-CoA [endoplasmic reticulum]
   Genes: FABP1
   Evidence: PMID 9555061, 18511927, 9054409, 9082452, 19019918

1291. MAR00225
   palmitolate [extracellular] => palmitolate [cytosol]
   Genes: SLC27A6 or FABP3 or SLC27A1 or CD36 or SLC27A3 or FABP2 or FABP1 or FABP7 or FABP5 or SLC27A4 or FABP6 or FABP4 or FABP12 or FABP9
   Evidence: PMID 12856180, 12883891, 11023036, 1554704, 18021224, 4553030, 793184, 8725559, 8781017, 12739169 Closed in the default model.

1292. MAR00231
   ATP [cytosol] + H2O [cytosol] + palmitolate [cytosol] => ADP [cytosol] + H+ [cytosol] + palmitolate [extracellular] + Pi [cytosol]
   Genes: ABCA1
   Evidence: PMID 16858612

1293. MAR06262
   prostaglandin B2 [cytosol] => prostaglandin B2 [extracellular]
   Genes: SLC22A10
   Evidence: PMID 12883891, 12856180, 11023036, 1554704, 18021224, 4553030, 793184, 8725559, 8781017, 12739169 Closed in the default model.

1294. MAR06172
   glutathionyl-leukotriene C4 [cytosol] + HCO3- [cytosol] + prostaglandin B2 [extracellular] => glutathionyl-leukotriene C4 [extracellular] + HCO3- [extracellular] + prostaglandin B2 [cytosol]
   Genes: SLCO1B1
   Evidence: PMID 14579113, 11076396 Closed in the default model.

1295. MAR06173
   HCO3- [cytosol] + prostaglandin B2 [extracellular] + S-glutathionyl-2-4-dinitrobenzene [cytosol] => HCO3- [extracellular] + prostaglandin B2 [cytosol] + S-glutathionyl-2-4-dinitrobenzene [extracellular]
   Genes: SLCO1B1
   Evidence: PMID 14579113, 11076396 Closed in the default model.

1296. MAR06174
   HCO3- [cytosol] + prostaglandin B2 [extracellular] + S-glutathionyl-ethacrynic acid [cytosol] => HCO3- [extracellular] + prostaglandin B2 [cytosol] + S-glutathionyl-ethacrynic acid [extracellular]
   Genes: SLCO1B1
   Evidence: PMID 14579113, 11076396 Closed in the default model.

1297. MAR06256
   leukotriene F4 [cytosol] => leukotriene F4 [extracellular]
   Genes: SLC22A10
   Evidence: PMID 12883891, 12856180, 11023036, 1554704, 18021224, 4553030, 793184, 8725559, 8781017, 12739169 Closed in the default model.

1298. MAR06157
   glutathionyl-leukotriene C4 [cytosol] + HCO3- [cytosol] + leukotriene F4 [extracellular] => glutathionyl-leukotriene C4 [extracellular] + HCO3- [extracellular] + leukotriene F4 [cytosol]
   Genes: SLCO1B1
   Evidence: PMID 14579113, 11076396 Closed in the default model.

1299. MAR06158
   HCO3- [cytosol] + leukotriene F4 [extracellular] + S-glutathionyl-2-4-dinitrobenzene [cytosol] => HCO3- [extracellular] + leukotriene F4 [cytosol] + S-glutathionyl-2-4-dinitrobenzene [extracellular]
   Genes: SLCO1B1
   Evidence: PMID 14579113, 11076396 Closed in the default model.

1300. MAR06159
   HCO3- [cytosol] + leukotriene F4 [extracellular] + S-glutathionyl-ethacrynic acid [cytosol] => HCO3- [extracellular] + leukotriene F4 [cytosol] + S-glutathionyl-ethacrynic acid [extracellular]
   Genes: SLCO1B1
   Evidence: PMID 14579113, 11076396 Closed in the default model.

1301. MAR06255
   leukotriene B4 [cytosol] => leukotriene B4 [extracellular]
   Genes: SLC22A10
   Evidence: PMID 12883891, 12856180, 11023036, 1554704, 18021224, 4553030, 793184, 8725559, 8781017, 12739169 Closed in the default model.

1302. MAR06151
   glutathionyl-leukotriene C4 [cytosol] + HCO3- [cytosol] + leukotriene B4 [extracellular] => glutathionyl-leukotriene C4 [extracellular] + HCO3- [extracellular] + leukotriene B4 [cytosol]
   Genes: SLCO1B1
   Evidence: PMID 14579113, 11076396 Closed in the default model.

1303. MAR01104
   leukotriene B4 [cytosol] <=> leukotriene B4 [peroxisome]

1304. MAR08915
   leukotriene B4 [cytosol] <=> leukotriene B4 [endoplasmic reticulum]

1305. MAR06152
   HCO3- [cytosol] + leukotriene B4 [extracellular] + S-glutathionyl-2-4-dinitrobenzene [cytosol] => HCO3- [extracellular] + leukotriene B4 [cytosol] + S-glutathionyl-2-4-dinitrobenzene [extracellular]
   Genes: SLCO1B1
   Evidence: PMID 14579113, 11076396 Closed in the default model.

1306. MAR06153
   HCO3- [cytosol] + leukotriene B4 [extracellular] + S-glutathionyl-ethacrynic acid [cytosol] => HCO3- [extracellular] + leukotriene B4 [cytosol] + S-glutathionyl-ethacrynic acid [extracellular]
   Genes: SLCO1B1
   Evidence: PMID 14579113, 11076396 Closed in the default model.

1307. MAR01331
   prostaglandin D2 [cytosol] <=> prostaglandin D2 [endoplasmic reticulum]

1308. MAR06134
   dehydroepiandrosterone sulfate [extracellular] + HCO3- [cytosol] + S-glutathionyl-2-4-dinitrobenzene [cytosol] => dehydroepiandrosterone sulfate [cytosol] + HCO3- [extracellular] + S-glutathionyl-2-4-dinitrobenzene [extracellular]
   Genes: SLCO1B1
   Evidence: PMID 14579113, 11076396 Closed in the default model.

1309. MAR06249
   dehydroepiandrosterone sulfate [extracellular] => dehydroepiandrosterone sulfate [cytosol]
   Genes: ABCC11 or SLCO2B1
   Evidence: PMID 12883891, 12856180, 11023036, 1554704, 18021224, 4553030, 793184, 8725559, 8781017, 12739169 Closed in the default model.

1310. MAR08847
   dehydroepiandrosterone sulfate [extracellular] + HCO3- [cytosol] => dehydroepiandrosterone sulfate [cytosol] + HCO3- [extracellular]
   Genes: SLCO1A2 or SLCO1B3 or SLCO1B1 or SLCO2B1 Closed in the default model.

1311. MAR05443
   ATP [cytosol] + glutathionyl-leukotriene C4 [cytosol] + H2O [cytosol] => ADP [cytosol] + glutathionyl-leukotriene C4 [extracellular] + H+ [cytosol] + Pi [cytosol]
   Genes: ABCC5 Closed in the default model.

1312. MAR06123
   arachidonate [extracellular] + glutathionyl-leukotriene C4 [cytosol] + HCO3- [cytosol] => arachidonate [cytosol] + glutathionyl-leukotriene C4 [extracellular] + HCO3- [extracellular]
   Genes: SLCO1B1
   Evidence: PMID 14579113, 11076396 Closed in the default model.

1313. MAR00411
   arachidonate [cytosol] + ATP [cytosol] + H2O [cytosol] => ADP [cytosol] + arachidonate [extracellular] + H+ [cytosol] + Pi [cytosol]
   Genes: ABCA1
   Evidence: PMID 16858612

1314. MAR00408
   arachidonate [extracellular] => arachidonate [cytosol]
   Genes: SLC27A6 or FABP3 or SLC27A1 or CD36 or SLC27A3 or FABP2 or FABP1 or FABP7 or FABP5 or SLC27A4 or FABP6 or FABP4 or FABP12 or FABP9
   Evidence: PMID 12883891, 12856180, 11023036, 1554704, 18021224, 4553030, 793184, 8725559, 8781017, 12739169

1315. MAR00984
   arachidonate [cytosol] <=> arachidonate [nucleus]

1316. Intracellular Transport
   arachidonate [cytosol] => arachidonate [endoplasmic reticulum] Closed in the default model.

1317. ATP-Binding Cassette (ABC) Tcdb:3.A.1.203.3
   arachidonate [cytosol] + ATP [cytosol] + H2O [cytosol] => ADP [cytosol] + arachidonate [peroxisome] + H+ [cytosol] + Pi [cytosol]
   Genes: ABCD1
   Evidence: PMID 18619829

1318. MAR06124
   arachidonate [extracellular] + HCO3- [cytosol] + S-glutathionyl-2-4-dinitrobenzene [cytosol] => arachidonate [cytosol] + HCO3- [extracellular] + S-glutathionyl-2-4-dinitrobenzene [extracellular]
   Genes: SLCO1B1
   Evidence: PMID 14579113, 11076396 Closed in the default model.

1319. MAR06125
   arachidonate [extracellular] + HCO3- [cytosol] + S-glutathionyl-ethacrynic acid [cytosol] => arachidonate [cytosol] + HCO3- [extracellular] + S-glutathionyl-ethacrynic acid [extracellular]
   Genes: SLCO1B1
   Evidence: PMID 14579113, 11076396 Closed in the default model.

1320. MAR06218
   arachidonate [extracellular] + GSH [cytosol] + HCO3- [cytosol] => arachidonate [cytosol] + GSH [extracellular] + HCO3- [extracellular]
   Genes: SLCO2A1
   Evidence: PMID 11076394, 11076396, 14579113 Closed in the default model.

1321. MAR08943, EC 6.2.1.-
   arachidonate [extracellular] + Na+ [extracellular] => arachidonate [cytosol] + Na+ [cytosol]
   Genes: SLC27A6 or SLC27A1 or SLC27A3 or SLC27A4 Closed in the default model.

1322. Arachidonate (N-C18:1) Transport by FATP
   arachidonate [extracellular] + ATP [cytosol] + CoA [cytosol] => AMP [cytosol] + arachidonyl-CoA [cytosol] + PPi [cytosol]
   Genes: SLC27A1 or SLC27A4

1323. MAR03014
   arachidonyl-CoA [cytosol] + ATP [cytosol] + H2O [cytosol] => ADP [cytosol] + arachidonyl-CoA [peroxisome] + H+ [cytosol] + Pi [cytosol]
   Genes: IDH3G or PDZD4 or ABCD1 or SLC6A8 or PNCK or DUSP9 or SSR4 or SRPK3 or BCAP31 or PLXNB3 or L1CAM
   Evidence: PMID 18619829 Closed in the default model.

1324. Fatty Acid Intracellular Transport, EC 2.3.1.21
   arachidonyl-CoA [cytosol] => arachidonyl-CoA [peroxisome] Closed in the default model.

1325. MAR06126
   glutathionyl-leukotriene C4 [cytosol] + HCO3- [cytosol] + leukotriene C4 [extracellular] => glutathionyl-leukotriene C4 [extracellular] + HCO3- [extracellular] + leukotriene C4 [cytosol]
   Genes: SLCO1B1
   Evidence: PMID 14579113, 11076396 Closed in the default model.

1326. MAR01082
   leukotriene C4 [cytosol] => leukotriene C4 [extracellular]
   Genes: ABCC1
   Evidence: PMID 2753893, 10064732 Closed in the default model.

1327. MAR06127
   HCO3- [cytosol] + leukotriene C4 [extracellular] + S-glutathionyl-2-4-dinitrobenzene [cytosol] => HCO3- [extracellular] + leukotriene C4 [cytosol] + S-glutathionyl-2-4-dinitrobenzene [extracellular]
   Genes: SLCO1B1
   Evidence: PMID 14579113, 11076396 Closed in the default model.

1328. MAR06128
   HCO3- [cytosol] + leukotriene C4 [extracellular] + S-glutathionyl-ethacrynic acid [cytosol] => HCO3- [extracellular] + leukotriene C4 [cytosol] + S-glutathionyl-ethacrynic acid [extracellular]
   Genes: SLCO1B1
   Evidence: PMID 14579113, 11076396 Closed in the default model.

1329. MAR08551
   HCO3- [cytosol] + leukotriene C4 [extracellular] => HCO3- [extracellular] + leukotriene C4 [cytosol]
   Genes: SLCO1B3 or SLCO1B1 Closed in the default model.

1330. Leukotriene Transport by ABCa8
   ATP [cytosol] + H2O [cytosol] + leukotriene C4 [extracellular] => ADP [cytosol] + H+ [cytosol] + leukotriene C4 [cytosol] + Pi [cytosol]
   Genes: ABCA8 Closed in the default model.

1331. MAR06130
   estrone 3-sulfate [extracellular] + glutathionyl-leukotriene C4 [cytosol] + HCO3- [cytosol] => estrone 3-sulfate [cytosol] + glutathionyl-leukotriene C4 [extracellular] + HCO3- [extracellular]
   Genes: SLCO1B1
   Evidence: PMID 14579113, 11076396 Closed in the default model.

1332. MAR07944
   estrone 3-sulfate [cytosol] => estrone 3-sulfate [endoplasmic reticulum] Closed in the default model.

1333. Estrone-Sulphate Transport by ABCa11
   ATP [cytosol] + estrone 3-sulfate [cytosol] + H2O [cytosol] => ADP [cytosol] + estrone 3-sulfate [extracellular] + H+ [cytosol] + Pi [cytosol]
   Genes: ABCC11 Closed in the default model.

1334. MAR06129
   estrone 3-sulfate [extracellular] + HCO3- [cytosol] => estrone 3-sulfate [cytosol] + HCO3- [extracellular]
   Genes: SLCO1A2 or SLCO4A1 or SLCO1B3 or SLCO1B1 or SLCO2B1 or SLCO1C1 or SLCO3A1 Closed in the default model.

1335. MAR06131
   estrone 3-sulfate [extracellular] + HCO3- [cytosol] + S-glutathionyl-2-4-dinitrobenzene [cytosol] => estrone 3-sulfate [cytosol] + HCO3- [extracellular] + S-glutathionyl-2-4-dinitrobenzene [extracellular]
   Genes: SLCO1B1
   Evidence: PMID 14579113, 11076396 Closed in the default model.

1336. MAR06132
   estrone 3-sulfate [extracellular] + HCO3- [cytosol] + S-glutathionyl-ethacrynic acid [cytosol] => estrone 3-sulfate [cytosol] + HCO3- [extracellular] + S-glutathionyl-ethacrynic acid [extracellular]
   Genes: SLCO1B1
   Evidence: PMID 14579113, 11076396 Closed in the default model.

1337. MAR06248
   estrone 3-sulfate [extracellular] => estrone 3-sulfate [cytosol]
   Genes: SLCO2B1
   Evidence: PMID 12883891, 12856180, 11023036, 1554704, 18021224, 4553030, 793184, 8725559, 8781017, 12739169

1338. MAR07946
   estrone 3-sulfate [extracellular] + 2 Na+ [extracellular] => estrone 3-sulfate [cytosol] + 2 Na+ [cytosol]
   Genes: SLC10A1 or SLC10A2 Closed in the default model.

1339. Estrone-Sulphate Transport by ABCa8
   ATP [cytosol] + estrone 3-sulfate [extracellular] + H2O [cytosol] => ADP [cytosol] + estrone 3-sulfate [cytosol] + H+ [cytosol] + Pi [cytosol]
   Genes: ABCA8 Closed in the default model.

1340. MAR06139
   glutathionyl-leukotriene C4 [cytosol] + HCO3- [cytosol] + LTD4 [extracellular] => glutathionyl-leukotriene C4 [extracellular] + HCO3- [extracellular] + LTD4 [cytosol]
   Genes: SLCO1B1
   Evidence: PMID 14579113, 11076396 Closed in the default model.

1341. MAR06251
   LTD4 [cytosol] => LTD4 [extracellular]
   Evidence: PMID 12883891, 12856180, 11023036, 1554704, 18021224, 4553030, 793184, 8725559, 8781017, 12739169 Closed in the default model.

1342. MAR06140
   HCO3- [cytosol] + LTD4 [extracellular] + S-glutathionyl-2-4-dinitrobenzene [cytosol] => HCO3- [extracellular] + LTD4 [cytosol] + S-glutathionyl-2-4-dinitrobenzene [extracellular]
   Genes: SLCO1B1
   Evidence: PMID 14579113, 11076396 Closed in the default model.

1343. MAR08553
   LTD4 [cytosol] <=> LTD4 [endoplasmic reticulum]

1344. MAR06141
   HCO3- [cytosol] + LTD4 [extracellular] + S-glutathionyl-ethacrynic acid [cytosol] => HCO3- [extracellular] + LTD4 [cytosol] + S-glutathionyl-ethacrynic acid [extracellular]
   Genes: SLCO1B1
   Evidence: PMID 14579113, 11076396 Closed in the default model.

1345. MAR06148
   glutathionyl-leukotriene C4 [cytosol] + HCO3- [cytosol] + leukotriene A4 [extracellular] => glutathionyl-leukotriene C4 [extracellular] + HCO3- [extracellular] + leukotriene A4 [cytosol]
   Genes: SLCO1B1
   Evidence: PMID 14579113, 11076396 Closed in the default model.

1346. MAR06254
   leukotriene A4 [cytosol] => leukotriene A4 [extracellular]
   Genes: SLC22A10
   Evidence: PMID 12883891, 12856180, 11023036, 1554704, 18021224, 4553030, 793184, 8725559, 8781017, 12739169 Closed in the default model.

1347. MAR06149
   HCO3- [cytosol] + leukotriene A4 [extracellular] + S-glutathionyl-2-4-dinitrobenzene [cytosol] => HCO3- [extracellular] + leukotriene A4 [cytosol] + S-glutathionyl-2-4-dinitrobenzene [extracellular]
   Genes: SLCO1B1
   Evidence: PMID 14579113, 11076396 Closed in the default model.

1348. MAR01094
   leukotriene A4 [cytosol] <=> leukotriene A4 [nucleus]

1349. MAR08914
   leukotriene A4 [cytosol] <=> leukotriene A4 [endoplasmic reticulum]

1350. MAR06150
   HCO3- [cytosol] + leukotriene A4 [extracellular] + S-glutathionyl-ethacrynic acid [cytosol] => HCO3- [extracellular] + leukotriene A4 [cytosol] + S-glutathionyl-ethacrynic acid [extracellular]
   Genes: SLCO1B1
   Evidence: PMID 14579113, 11076396 Closed in the default model.

1351. MAR06221
   GSH [cytosol] + HCO3- [cytosol] + leukotriene A4 [extracellular] => GSH [extracellular] + HCO3- [extracellular] + leukotriene A4 [cytosol]
   Genes: SLCO2A1
   Evidence: PMID 11076394, 11076396, 14579113 Closed in the default model.

1352. MAR06163
   glutathionyl-leukotriene C4 [cytosol] + HCO3- [cytosol] + prostaglandin A1 [extracellular] => glutathionyl-leukotriene C4 [extracellular] + HCO3- [extracellular] + prostaglandin A1 [cytosol]
   Genes: SLCO1B1
   Evidence: PMID 14579113, 11076396 Closed in the default model.

1353. MAR06259
   prostaglandin A1 [cytosol] <=> prostaglandin A1 [extracellular]
   Genes: SLC22A10
   Evidence: PMID 12883891, 12856180, 11023036, 1554704, 18021224, 4553030, 793184, 8725559, 8781017, 12739169

1354. MAR06164
   HCO3- [cytosol] + prostaglandin A1 [extracellular] + S-glutathionyl-2-4-dinitrobenzene [cytosol] => HCO3- [extracellular] + prostaglandin A1 [cytosol] + S-glutathionyl-2-4-dinitrobenzene [extracellular]
   Genes: SLCO1B1
   Evidence: PMID 14579113, 11076396 Closed in the default model.

1355. MAR06165
   HCO3- [cytosol] + prostaglandin A1 [extracellular] + S-glutathionyl-ethacrynic acid [cytosol] => HCO3- [extracellular] + prostaglandin A1 [cytosol] + S-glutathionyl-ethacrynic acid [extracellular]
   Genes: SLCO1B1
   Evidence: PMID 14579113, 11076396 Closed in the default model.

1356. MAR06224
   GSH [cytosol] + HCO3- [cytosol] + prostaglandin A1 [extracellular] => GSH [extracellular] + HCO3- [extracellular] + prostaglandin A1 [cytosol]
   Genes: SLCO2A1
   Evidence: PMID 11076394, 11076396, 14579113 Closed in the default model.

1357. MAR06169
   glutathionyl-leukotriene C4 [cytosol] + HCO3- [cytosol] + prostaglandin B1 [extracellular] => glutathionyl-leukotriene C4 [extracellular] + HCO3- [extracellular] + prostaglandin B1 [cytosol]
   Genes: SLCO1B1
   Evidence: PMID 14579113, 11076396 Closed in the default model.

1358. MAR06261
   prostaglandin B1 [cytosol] => prostaglandin B1 [extracellular]
   Genes: SLC22A10
   Evidence: PMID 12883891, 12856180, 11023036, 1554704, 18021224, 4553030, 793184, 8725559, 8781017, 12739169 Closed in the default model.

1359. MAR06170
   HCO3- [cytosol] + prostaglandin B1 [extracellular] + S-glutathionyl-2-4-dinitrobenzene [cytosol] => HCO3- [extracellular] + prostaglandin B1 [cytosol] + S-glutathionyl-2-4-dinitrobenzene [extracellular]
   Genes: SLCO1B1
   Evidence: PMID 14579113, 11076396 Closed in the default model.

1360. MAR06171
   HCO3- [cytosol] + prostaglandin B1 [extracellular] + S-glutathionyl-ethacrynic acid [cytosol] => HCO3- [extracellular] + prostaglandin B1 [cytosol] + S-glutathionyl-ethacrynic acid [extracellular]
   Genes: SLCO1B1
   Evidence: PMID 14579113, 11076396 Closed in the default model.

1361. MAR06226
   GSH [cytosol] + HCO3- [cytosol] + prostaglandin B1 [extracellular] => GSH [extracellular] + HCO3- [extracellular] + prostaglandin B1 [cytosol]
   Genes: SLCO2A1
   Evidence: PMID 11076394, 11076396, 14579113 Closed in the default model.